Galactose metabolism in Lactobacillus johnsonii
Subsystem of Lactobacillus johnsonii strain LJ0 (Tjmoutinho/Lactobacillus), a genome-scale metabolic model of Lactobacillus johnsonii. It holds 12 reactions and 16 genes.
The model file names no subsystems; reactions are grouped by the subsystem or pathway that their identifiers have in BiGG, VMH, KEGG or MetaCyc, so a group may be only a fragment of its pathway.

- UDP-glucose <=> UDP-galactose in the cytosol. UDPglucose 4-epimerase (EC 5.1.3.2), encoded by 33959_._304_._peg_._1016 or 33959_._304_._peg_._660.
- UDP-galactose <=> UDP-D-galacto-1,4-furanose in the cytosol. UDP-D-galactopyranose furanomutase (EC 5.4.99.9), encoded by 33959_._304_._peg_._500.
- UTP + D-Galactose 1-phosphate <=> PPi + UDP-galactose in the cytosol. UTP:alpha-D-galactose-1-phosphate uridylyltransferase (EC 2.7.7.10), encoded by 33959_._304_._peg_._1638 or 33959_._304_._peg_._667.
- H2O + Sucrose => D-Glucose + D-Fructose in the cytosol. sucrose glucohydrolase (EC 3.2.1.10, 3.2.1.20, 3.2.1.48), encoded by 33959_._304_._peg_._268.
- H2O + Lactose-6-phosphate => beta-D-Glucose + 6-Phospho-D-galactose in the cytosol. Lactose 6-phosphate 6-phosphogalactohydrolase (EC 3.2.1.85), encoded by 33959_._304_._peg_._1531.
- 6-Phospho-D-galactose <=> D-Tagatose 6-phosphate in the cytosol. D-Galactose 6-phosphate ketol-isomerase (EC 5.3.1.26), encoded by 33959_._304_._peg_._1526 or 33959_._304_._peg_._1527.
- UTP + D-Tagatose 6-phosphate <=> UDP + H+ + D-Tagatose 1,6-biphosphate in the cytosol. UTP:D-Tagatose 6-phosphate 1-phosphotransferase (EC 2.7.1.11), encoded by 33959_._304_._peg_._180 or 33959_._304_._peg_._181.
- CTP + D-Tagatose 6-phosphate <=> H+ + CDP + D-Tagatose 1,6-biphosphate in the cytosol. CTP:D-Tagatose 6-phosphate 1-phosphotransferase (EC 2.7.1.11), encoded by 33959_._304_._peg_._180 or 33959_._304_._peg_._181.
- ATP + D-Tagatose 6-phosphate <=> ADP + H+ + D-Tagatose 1,6-biphosphate in the cytosol. ATP:D-tagatose-6-phosphate 1-phosphotransferase (EC 2.7.1.11, 2.7.1.144, 2.7.1.56), encoded by (33959_._304_._peg_._1162 and 33959_._304_._peg_._1593) or 33959_._304_._peg_._550 or (33959_._304_._peg_._180 or 33959_._304_._peg_._181) or 33959_._304_._peg_._666.
- ITP + D-Tagatose 6-phosphate <=> H+ + IDP + D-Tagatose 1,6-biphosphate in the cytosol. ITP:D-Tagatose 6-phosphate 1-phosphotransferase (EC 2.7.1.11), encoded by 33959_._304_._peg_._180 or 33959_._304_._peg_._181.
- D-Tagatose 1,6-biphosphate <=> Glycerone-phosphate + Glyceraldehyde3-phosphate in the cytosol. D-tagatose 1,6-bisphosphate D-glyceraldehyde-3-phosphate-lyase (glycerone-phosphate-forming) (EC 4.1.2.40), encoded by 33959_._304_._peg_._1159.
- ATP + Galactose <=> ADP + H+ + D-Galactose 1-phosphate in the cytosol. ATP:D-galactose 1-phosphotransferase (EC 2.7.1.6), encoded by 33959_._304_._peg_._666.

Genes: 33959_._304_._peg_._180, 33959_._304_._peg_._181, 33959_._304_._peg_._1162, 33959_._304_._peg_._1593, 33959_._304_._peg_._550, 33959_._304_._peg_._666, 33959_._304_._peg_._1016, 33959_._304_._peg_._660, 33959_._304_._peg_._1159, 33959_._304_._peg_._268, 33959_._304_._peg_._500, 33959_._304_._peg_._1526, 33959_._304_._peg_._1527, 33959_._304_._peg_._1638, 33959_._304_._peg_._667, 33959_._304_._peg_._1531